Nucleotide Salvage Pathway in Bacillus testis SIT10
Subsystem of EMBL GEMs Bacillus testis SIT10, a genome-scale metabolic model of Bacillus testis SIT10. It holds 94 reactions and 50 genes.
The model file names no subsystems; reactions are grouped by the subsystem or pathway that their identifiers have in BiGG, VMH, KEGG or MetaCyc, so a group may be only a fragment of its pathway.

1. 2',3'-cyclic-nucleotide phosphodiesterase (UMP) (periplasm) (23PDE2pp), EC 3.1.4.16
   2',3'-Cyclic UMP + H2O => 3'-UMP + H+  (periplasm)
   Genes: WP_050616742.1

2. 3'-nucleotidase (UMP) (periplasm) (3NTD2pp), EC 3.1.3.6
   3'-UMP + H2O => Phosphate + Uridine  (periplasm)
   Genes: WP_050616742.1

3. 2',3'-cyclic-nucleotide phosphodiesterase (CMP) (periplasm) (23PDE4pp), EC 3.1.4.16
   2',3'-Cyclic CMP + H2O => 3'-cmp + H+  (periplasm)
   Genes: WP_050616742.1

4. 3'-nucleotidase (CMP) (periplasm) (3NTD4pp), EC 3.1.3.6
   3'-cmp + H2O => Cytidine + Phosphate  (periplasm)
   Genes: WP_050616742.1

5. 2',3'-cyclic-nucleotide phosphodiesterase (AMP) (periplasm) (23PDE7pp), EC 3.1.4.16
   2',3'-Cyclic AMP + H2O => 3'-AMP + H+  (periplasm)
   Genes: WP_050616742.1

6. 3'-nucleotidase (AMP) (periplasm) (3NTD7pp), EC 3.1.3.6
   3'-AMP + H2O => Adenosine + Phosphate  (periplasm)
   Genes: WP_050616742.1

7. 2',3'-cyclic-nucleotide phosphodiesterase (GMP) (periplasm) (23PDE9pp), EC 3.1.4.16
   2',3'-Cyclic GMP + H2O => 3'-GMP + H+  (periplasm)
   Genes: WP_050616742.1

8. 3'-nucleotidase (GMP) (periplasm) (3NTD9pp), EC 3.1.3.6
   3'-GMP + H2O => Guanosine + Phosphate  (periplasm)
   Genes: WP_050616742.1

9. Adenylate kinase (ADK1), EC 2.7.4.3
   AMP + ATP <=> 2 ADP  (cytosol)
   Genes: WP_050613651.1

10. ATP amine hydrolysis (spontaneous) (ATPHs), EC 3.5.4.18
   ATP + H+ + H2O => ITP + Ammonium  (cytosol)
   Genes: none (spontaneous)

11. Nucleoside-triphosphatase (ITP) (NTP10), EC 3.6.1.5
   H2O + ITP => H+ + IDP + Phosphate  (cytosol)
   Genes: WP_050614732.1 or WP_050616088.1

12. Nucleoside triphosphate pyrophosphorylase (itp) (NTPP9), EC 3.6.1.8
   H2O + ITP => H+ + IMP + Diphosphate  (cytosol)
   Genes: WP_050613577.1 or WP_050615975.1

13. Cytosine deaminase (CSND), EC 3.5.4.1
   Cytosine + H+ + H2O => Ammonium + Uracil  (cytosol)
   Genes: WP_050616667.1

14. Deoxyuridine phosphorylase (DURIPP), EC 2.4.2.4
   Deoxyuridine + Phosphate <=> 2-Deoxy-D-ribose 1-phosphate + Uracil  (cytosol)
   Genes: WP_050615634.1 or WP_050615635.1

15. Purine-nucleoside phosphorylase (Deoxyadenosine) (PUNP2), EC 2.4.2.1
   Deoxyadenosine + Phosphate <=> 2-Deoxy-D-ribose 1-phosphate + Adenine  (cytosol)
   Genes: WP_050615293.1 or WP_050615635.1

16. Purine-nucleoside phosphorylase (Deoxyguanosine) (PUNP4), EC 2.4.2.4
   Deoxyguanosine + Phosphate <=> 2-Deoxy-D-ribose 1-phosphate + Guanine  (cytosol)
   Genes: WP_050615293.1 or WP_050615635.1

17. Purine-nucleoside phosphorylase (Deoxyinosine) (PUNP6), EC 2.4.2.4
   Deoxyinosine + Phosphate <=> 2-Deoxy-D-ribose 1-phosphate + Hypoxanthine  (cytosol)
   Genes: WP_050615293.1 or WP_050615635.1

18. Thymidine phosphorylase (TMDPP), EC 2.4.2.4
   Phosphate + Thymidine <=> 2-Deoxy-D-ribose 1-phosphate + Thymine  (cytosol)
   Genes: WP_050615634.1

19. Hypoxanthine phosphoribosyltransferase (Hypoxanthine) (HXPRT), EC 2.4.2.8
   Hypoxanthine + 5-Phospho-alpha-D-ribose 1-diphosphate => IMP + Diphosphate  (cytosol)
   Genes: WP_050613587.1

20. Purine-nucleoside phosphorylase (Inosine) (PUNP5), EC 2.4.2.15
   Inosine + Phosphate <=> Hypoxanthine + Alpha-D-Ribose 1-phosphate  (cytosol)
   Genes: WP_050615293.1 or WP_050615635.1

21. Purine-nucleoside phosphorylase (Adenosine) (PUNP1), EC 2.4.2.1
   Adenosine + Phosphate <=> Adenine + Alpha-D-Ribose 1-phosphate  (cytosol)
   Genes: WP_050615293.1 or WP_050615635.1

22. Adenine deaminase (ADD), EC 3.5.4.2
   Adenine + H+ + H2O => Hypoxanthine + Ammonium  (cytosol)
   Genes: WP_050613883.1 or WP_050614048.1

23. Adenine phosphoribosyltransferase (ADPT), EC 2.4.2.8
   Adenine + 5-Phospho-alpha-D-ribose 1-diphosphate => AMP + Diphosphate  (cytosol)
   Genes: WP_050615884.1

24. Purine-nucleoside phosphorylase (Guanosine) (PUNP3), EC 2.4.2.15
   Guanosine + Phosphate <=> Guanine + Alpha-D-Ribose 1-phosphate  (cytosol)
   Genes: WP_050615293.1 or WP_050615635.1

25. Guanine phosphoribosyltransferase (GUAPRT), EC 2.4.2.8
   Guanine + 5-Phospho-alpha-D-ribose 1-diphosphate => GMP + Diphosphate  (cytosol)
   Genes: WP_050613587.1 or WP_050615884.1

26. Guanylate kinase (GMP:ATP) (GK1), EC 2.7.4.8
   ATP + GMP <=> ADP + GDP  (cytosol)
   Genes: WP_050614722.1

27. 5'-nucleotidase (GMP) (NTD9), EC 3.1.3.5
   GMP + H2O => Guanosine + Phosphate  (cytosol)
   Genes: WP_050616742.1

28. Purine-nucleoside phosphorylase (Xanthosine) (PUNP7), EC 2.4.2.1
   Phosphate + Xanthosine <=> Alpha-D-Ribose 1-phosphate + Xanthine  (cytosol)
   Genes: WP_050615293.1 or WP_050615635.1

29. Pyrimidine-nucleoside phosphorylase (uracil) (PYNP2r), EC 2.4.2.3
   Phosphate + Uridine <=> Alpha-D-Ribose 1-phosphate + Uracil  (cytosol)
   Genes: WP_050615634.1

30. Uracil phosphoribosyltransferase (UPPRT), EC 2.4.2.9
   5-Phospho-alpha-D-ribose 1-diphosphate + Uracil => Diphosphate + UMP  (cytosol)
   Genes: WP_050616598.1 or WP_050616716.1

31. 5'-nucleotidase (UMP) (NTD2), EC 3.1.3.5
   H2O + UMP => Phosphate + Uridine  (cytosol)
   Genes: WP_050616378.1 or WP_050616742.1 or WP_050616766.1

32. Uridine kinase  ATPUridine (URIK1), EC 2.7.1.48
   ATP + Uridine => ADP + H+ + UMP  (cytosol)
   Genes: WP_050615858.1

33. UMP kinase (UMPK), EC 2.7.4.4
   ATP + UMP <=> ADP + UDP  (cytosol)
   Genes: WP_050614806.1 or WP_050615151.1 or WP_050615446.1

34. Uridine kinase (GTP:Uridine) (URIK2), EC 2.7.1.48
   GTP + Uridine => GDP + H+ + UMP  (cytosol)
   Genes: WP_050615858.1

35. Xanthine phosphoribosyltransferase (XPPT), EC 2.4.2.8
   5-Phospho-alpha-D-ribose 1-diphosphate + Xanthine => Diphosphate + Xanthosine 5'-phosphate  (cytosol)
   Genes: WP_050615373.1

36. 5'-nucleotidase (XMP) (NTD10), EC 3.1.3.5
   H2O + Xanthosine 5'-phosphate => Phosphate + Xanthosine  (cytosol)
   Genes: WP_050616742.1

37. Cytidylate kinase (CMP) (CYTK1), EC 2.7.4.25
   ATP + CMP <=> ADP + CDP  (cytosol)
   Genes: WP_050615151.1 or WP_050615446.1

38. Nucleoside-diphosphate kinase (ATP:CDP) (NDPK3), EC 2.7.4.6
   ATP + CDP <=> ADP + CTP  (cytosol)
   Genes: WP_050615430.1

39. Nucleoside-triphosphatase (CTP) (NTP5), EC 3.6.1.5
   CTP + H2O => CDP + H+ + Phosphate  (cytosol)
   Genes: WP_050614732.1

40. Ribonucleoside-diphosphate reductase (CDP) (RNDR3), EC 1.17.4.1
   CDP + Reduced thioredoxin => DCDP + H2O + Oxidized thioredoxin  (cytosol)
   Genes: WP_050614112.1 or WP_050615597.1 or (WP_050614973.1 and WP_050614974.1 and WP_050614975.1)

41. Cytidylate kinase (dCMP) (CYTK2), EC 2.7.4.25
   ATP + DCMP <=> ADP + DCDP  (cytosol)
   Genes: WP_050615151.1 or WP_050615446.1

42. Nucleoside-diphosphate kinase (ATP:dCDP) (NDPK7), EC 2.7.4.6
   ATP + DCDP <=> ADP + DCTP  (cytosol)
   Genes: WP_050615430.1

43. Nucleoside triphosphate pyrophosphorylase (dctp) (NTPP3), EC 3.6.1.65
   DCTP + H2O => DCMP + H+ + Diphosphate  (cytosol)
   Genes: WP_050613577.1 or WP_050616395.1 or WP_050616737.1

44. 5'-nucleotidase (dCMP) (NTD3), EC 3.1.3.89
   DCMP + H2O => Deoxycytidine + Phosphate  (cytosol)
   Genes: WP_050616742.1

45. Deoxycytidine deaminase (DCYTD), EC 3.5.4.5
   Deoxycytidine + H+ + H2O => Deoxyuridine + Ammonium  (cytosol)
   Genes: WP_050615812.1

46. Deoxyuridine kinase (ATP:Deoxyuridine) (DURIK1), EC 2.7.1.21
   ATP + Deoxyuridine => ADP + DUMP + H+  (cytosol)
   Genes: WP_050616612.1

47. 5'-nucleotidase (dUMP) (NTD1), EC 3.1.3.89
   DUMP + H2O => Deoxyuridine + Phosphate  (cytosol)
   Genes: WP_050616378.1 or WP_050616742.1 or WP_050616766.1

48. Thymidylate synthase (TMDS), EC 2.1.1.45
   DUMP + 5,10-Methylenetetrahydrofolate => 7,8-Dihydrofolate + DTMP  (cytosol)
   Genes: WP_050615319.1

49. DTMP kinase (DTMPK), EC 2.7.4.9
   ATP + DTMP <=> ADP + DTDP  (cytosol)
   Genes: WP_050613549.1

50. Nucleoside-diphosphate kinase (ATP:dTDP) (NDPK4), EC 2.7.4.6
   ATP + DTDP <=> ADP + DTTP  (cytosol)
   Genes: WP_050615430.1

51. Nucleoside triphosphate pyrophosphorylase (dttp) (NTPP7), EC 3.6.1.19
   DTTP + H2O => DTMP + H+ + Diphosphate  (cytosol)
   Genes: WP_050613577.1

52. 5'-nucleotidase (dTMP) (NTD5), EC 3.1.3.89
   DTMP + H2O => Phosphate + Thymidine  (cytosol)
   Genes: WP_050616378.1 or WP_050616742.1 or WP_050616766.1

53. Thymidine kinase (ATP:thymidine) (TMDK1), EC 2.7.1.21
   ATP + Thymidine => ADP + DTMP + H+  (cytosol)
   Genes: WP_050616612.1

54. Uridylate kinase (dUMP) (URIDK2r), EC 2.7.4.9
   ATP + DUMP <=> ADP + DUDP  (cytosol)
   Genes: WP_050613549.1 or WP_050614806.1 or WP_050615151.1 or WP_050615446.1

55. Nucleoside-diphosphate kinase (ATP:dUDP) (NDPK6), EC 2.7.4.6
   ATP + DUDP <=> ADP + DUTP  (cytosol)
   Genes: WP_050615430.1

56. DUTP diphosphatase (DUTPDP), EC 3.6.1.23
   DUTP + H2O => DUMP + H+ + Diphosphate  (cytosol)
   Genes: WP_050614976.1

57. Nucleoside triphosphate pyrophosphorylase (ctp) (NTPP4), EC 3.6.1.8
   CTP + H2O => CMP + H+ + Diphosphate  (cytosol)
   Genes: WP_050613577.1 or WP_050616395.1 or WP_050616737.1

58. Ribonucleoside triphosphate reductase  CTP (RNTR3), EC 1.17.4.2
   CTP + Reduced thioredoxin => DCTP + H2O + Oxidized thioredoxin  (cytosol)
   Genes: WP_050613870.1 or WP_050615121.1

59. Diguanylate cyclase (DGUNC)
   2 GTP => 2 Diphosphate + Cyclic diguanosine monophosphate  (cytosol)
   Genes: WP_050615078.1 or WP_050615541.1 or WP_050615542.1 or WP_050616068.1 or WP_082195499.1 or WP_082195550.1

60. GTP diphosphohydrolase (GTPH1), EC 3.6.1.5
   GTP + 2 H2O => GMP + 2 H+ + 2 Phosphate  (cytosol)
   Genes: WP_050615108.1

61. GTP amine hydrolysis (spontaneous) (GTPHs)
   GTP + H+ + H2O => Ammonium + XTP  (cytosol)
   Genes: none (spontaneous)

62. Nucleoside triphosphate pyrophosphorylase (xtp) (NTPP11), EC 3.6.1.66
   H2O + XTP => H+ + Diphosphate + Xanthosine 5'-phosphate  (cytosol)
   Genes: WP_050615975.1

63. Linear diguanylate phosphodiesterase (LDGUNPD)
   H2O + 5-Phosphoguanylyl(3->5)guanosine => 2 GMP + H+  (cytosol)

64. Nucleoside-diphosphate kinase (ATP:GDP) (NDPK1), EC 2.7.4.6
   ATP + GDP <=> ADP + GTP  (cytosol)
   Genes: WP_050615430.1

65. Nucleoside-diphosphate kinase (ATP:UDP) (NDPK2), EC 2.7.4.6
   ATP + UDP <=> ADP + UTP  (cytosol)
   Genes: WP_050615430.1

66. Nucleoside triphosphate pyrophosphorylase (utp) (NTPP8), EC 3.6.1.8
   H2O + UTP => H+ + Diphosphate + UMP  (cytosol)
   Genes: WP_050613577.1

67. Ribonucleoside triphosphate reductase  UTP (RNTR4), EC 1.17.4.2
   Reduced thioredoxin + UTP => DUTP + H2O + Oxidized thioredoxin  (cytosol)
   Genes: WP_050613870.1 or WP_050615121.1

68. Nicotinate-nucleotide adenylyltransferase (NNATr), EC 2.7.7.18
   ATP + H+ + Nicotinate D-ribonucleotide <=> Deamino-NAD+ + Diphosphate  (cytosol)
   Genes: WP_050615841.1

69. 5'-nucleotidase (CMP) (NTD4), EC 3.1.3.91
   CMP + H2O => Cytidine + Phosphate  (cytosol)
   Genes: WP_050616742.1

70. Cytidine deaminase (CYTD), EC 3.5.4.5
   Cytidine + H+ + H2O => Ammonium + Uridine  (cytosol)
   Genes: WP_050615812.1

71. ATP:cytidine 5'-phosphotransferase (CYTDK1), EC 2.7.1.48
   ATP + Cytidine => ADP + CMP + H+  (cytosol)
   Genes: WP_050615858.1

72. Cytidine kinase (GTP) (CYTDK2), EC 2.7.1.48
   Cytidine + GTP => CMP + GDP + H+  (cytosol)
   Genes: WP_050615858.1

73. 5'-nucleotidase (AMP) (NTD7), EC 3.1.3.5
   AMP + H2O => Adenosine + Phosphate  (cytosol)
   Genes: WP_050616742.1

74. Adenosine kinase (ADNK1), EC 2.7.1.74
   Adenosine + ATP => ADP + AMP + H+  (cytosol)
   Genes: WP_050613539.1

75. Nucleoside-triphosphatase (GTP) (NTP3), EC 3.6.5.6
   GTP + H2O => GDP + H+ + Phosphate  (cytosol)
   Genes: WP_050614732.1

76. Nucleoside triphosphate pyrophosphorylase (gtp) (NTPP2), EC 3.6.1.8
   GTP + H2O => GMP + H+ + Diphosphate  (cytosol)
   Genes: WP_050613577.1 or WP_050614449.1

77. Nucleoside triphosphate pyrophosphorylase (atp) (NTPP6), EC 3.6.1.8
   ATP + H2O => AMP + H+ + Diphosphate  (cytosol)
   Genes: WP_050613577.1

78. Ribonucleoside-diphosphate reductase (ADP) (RNDR1), EC 1.17.4.1
   ADP + Reduced thioredoxin => DADP + H2O + Oxidized thioredoxin  (cytosol)
   Genes: WP_050614112.1 or WP_050615597.1 or (WP_050614973.1 and WP_050614974.1 and WP_050614975.1)

79. Deoxyadenylate kinase (DADK), EC 2.7.4.3
   ATP + DAMP <=> ADP + DADP  (cytosol)
   Genes: WP_050613651.1 or WP_050616758.1

80. Nucleoside-diphosphate kinase (ATP:dADP) (NDPK8), EC 2.7.4.6
   ATP + DADP <=> ADP + DATP  (cytosol)
   Genes: WP_050615430.1

81. DATP amine hydrolysis (spontaneous) (DATPHs)
   DATP + H+ + H2O => DITP + Ammonium  (cytosol)
   Genes: none (spontaneous)

82. Nucleoside triphosphate pyrophosphorylase (ditp) (NTPP10), EC 3.6.1.66
   DITP + H2O => DIMP + H+ + Diphosphate  (cytosol)
   Genes: WP_050613577.1 or WP_050615975.1

83. 5'-nucleotidase (dIMP) (NTD12)
   DIMP + H2O => Deoxyinosine + Phosphate  (cytosol)

84. Nucleoside triphosphate pyrophosphorylase (datp) (NTPP5), EC 3.6.1.19
   DATP + H2O => DAMP + H+ + Diphosphate  (cytosol)
   Genes: WP_050613577.1 or WP_050614449.1

85. 5'-nucleotidase (dAMP) (NTD6), EC 3.1.3.89
   DAMP + H2O => Deoxyadenosine + Phosphate  (cytosol)
   Genes: WP_050616742.1

86. Ribonucleoside-diphosphate reductase (ADP) (glutaredoxin) (RNDR1b)
   ADP + Glutaredoxin (reduced) => DADP + Glutaredoxin (oxidized) + H2O  (cytosol)

87. Ribonucleoside-diphosphate reductase (GDP) (RNDR2), EC 1.17.4.1
   GDP + Reduced thioredoxin => DGDP + H2O + Oxidized thioredoxin  (cytosol)
   Genes: WP_050614112.1 or WP_050615597.1 or (WP_050614973.1 and WP_050614974.1 and WP_050614975.1)

88. Deoxyguanylate kinase (dGMP:ATP) (DGK1), EC 2.7.4.8
   ATP + DGMP <=> ADP + DGDP  (cytosol)
   Genes: WP_050614722.1

89. Nucleoside-diphosphate kinase (ATP:dGDP) (NDPK5), EC 2.7.4.6
   ATP + DGDP <=> ADP + DGTP  (cytosol)
   Genes: WP_050615430.1

90. Nucleoside triphosphate pyrophosphorylase (dgtp) (NTPP1), EC 3.6.1.19
   DGTP + H2O => DGMP + H+ + Diphosphate  (cytosol)
   Genes: WP_050613577.1 or WP_050614449.1

91. 5'-nucleotidase (dGMP) (NTD8), EC 3.1.3.89
   DGMP + H2O => Deoxyguanosine + Phosphate  (cytosol)
   Genes: WP_050616742.1

92. Ribonucleoside-diphosphate reductase (UDP) (RNDR4), EC 1.17.4.1
   Reduced thioredoxin + UDP => DUDP + H2O + Oxidized thioredoxin  (cytosol)
   Genes: WP_050614112.1 or WP_050615597.1 or (WP_050614973.1 and WP_050614974.1 and WP_050614975.1)

93. Ribonucleoside triphosphate reductase  ATP (RNTR1), EC 1.17.4.2
   ATP + Reduced thioredoxin => DATP + H2O + Oxidized thioredoxin  (cytosol)
   Genes: WP_050613870.1 or WP_050615121.1

94. Ribonucleoside triphosphate reductase  GTP (RNTR2), EC 1.17.4.2
   GTP + Reduced thioredoxin => DGTP + H2O + Oxidized thioredoxin  (cytosol)
   Genes: WP_050613870.1 or WP_050615121.1

Genes: WP_050616742.1, WP_050613883.1, WP_050614048.1, WP_050613651.1, WP_050613539.1, WP_050615884.1, WP_050616667.1, WP_050615812.1, WP_050615858.1, WP_050615151.1, WP_050615446.1, WP_050616758.1, WP_050614722.1, WP_050615078.1, WP_050615541.1, WP_050615542.1, WP_050616068.1, WP_082195499.1, WP_082195550.1, WP_050613549.1, WP_050616612.1, WP_050615634.1, WP_050615635.1, WP_050614976.1, WP_050615108.1, WP_050613587.1, WP_050615430.1, WP_050615841.1, WP_050616378.1, WP_050616766.1, WP_050614732.1, WP_050616088.1, WP_050613577.1, WP_050614449.1, WP_050615975.1, WP_050616395.1, WP_050616737.1, WP_050615293.1, WP_050614112.1, WP_050615597.1, WP_050614973.1, WP_050614974.1, WP_050614975.1, WP_050613870.1, WP_050615121.1, WP_050615319.1, WP_050614806.1, WP_050616598.1, WP_050616716.1, WP_050615373.1